Formation and hydrolysis of cholesterol esters in Homo sapiens
Subsystem of blankName (saracardoso/Metabolic_Models), a genome-scale metabolic model of Homo sapiens. It holds 173 reactions and 4 genes.

- cholesterol-ester-laur + H2O → cholesterol + H+ + lauric acid in the lysosome. MAR03538 (EC 3.1.1.13), encoded by LIPA or CEL. KEGG R02115; MetaNetX MNXR107315.
- cholesterol-ester-tridec + H2O → cholesterol + H+ + tridecylic acid in the lysosome. MAR03539 (EC 3.1.1.13), encoded by LIPA or CEL. KEGG R02115; MetaNetX MNXR107315.
- cholesterol-ester-myrist + H2O → cholesterol + H+ + myristic acid in the lysosome. MAR03540 (EC 3.1.1.13), encoded by LIPA or CEL. KEGG R02115; MetaNetX MNXR107315.
- cholesterol-ester-9-tetrade + H2O → (9E)-tetradecenoic acid + cholesterol + H+ in the lysosome. MAR03541 (EC 3.1.1.13), encoded by LIPA or CEL. KEGG R02115; MetaNetX MNXR107315.
- cholesterol-ester-7-tetrade + H2O → (7Z)-tetradecenoic acid + cholesterol + H+ in the lysosome. MAR03542 (EC 3.1.1.13), encoded by LIPA or CEL. KEGG R02115; MetaNetX MNXR107315.
- cholesterol-ester-5-tetra + H2O → cholesterol + H+ + physeteric acid in the lysosome. MAR03543 (EC 3.1.1.13), encoded by LIPA or CEL. KEGG R02115; MetaNetX MNXR107315.
- cholesterol-ester-penta + H2O → cholesterol + H+ + pentadecylic acid in the lysosome. MAR03544 (EC 3.1.1.13), encoded by LIPA or CEL. KEGG R02115; MetaNetX MNXR107315.
- cholesterol-ester-palm + H2O → cholesterol + H+ + palmitate in the lysosome. MAR03545 (EC 3.1.1.13), encoded by LIPA or CEL. PMID 11230747, 8112342. KEGG R02115; MetaNetX MNXR105445, MNXR107315.
- cholesterol-ester-7-hexa + H2O → 7-palmitoleic acid + cholesterol + H+ in the lysosome. MAR03546 (EC 3.1.1.13), encoded by LIPA or CEL. KEGG R02115; MetaNetX MNXR107315.
- cholesterol-ester-palmn + H2O → cholesterol + H+ + palmitolate in the lysosome. MAR03547 (EC 3.1.1.13), encoded by LIPA or CEL. KEGG R02115; MetaNetX MNXR105446.
- cholesterol-ester-hepta + H2O → cholesterol + H+ + margaric acid in the lysosome. MAR03548 (EC 3.1.1.13), encoded by LIPA or CEL. KEGG R02115; MetaNetX MNXR107315.
- cholesterol-ester-10-hepta + H2O → (10Z)-heptadecenoic acid + cholesterol + H+ in the lysosome. MAR03549 (EC 3.1.1.13), encoded by LIPA or CEL. KEGG R02115; MetaNetX MNXR107315.
- cholesterol-ester-9-heptade + H2O → 9-heptadecylenic acid + cholesterol + H+ in the lysosome. MAR03550 (EC 3.1.1.13), encoded by LIPA or CEL. KEGG R02115; MetaNetX MNXR107315.
- cholesterol-ester-stea + H2O → cholesterol + H+ + stearate in the lysosome. MAR03551 (EC 3.1.1.13), encoded by LIPA or CEL. PMID 11230747, 8112342. KEGG R02115; MetaNetX MNXR107315.
- cholesterol-ester-ol + H2O → cholesterol + H+ + oleate in the lysosome. MAR03552 (EC 3.1.1.13), encoded by LIPA or CEL. PMID 11230747, 8112342. KEGG R02115; MetaNetX MNXR105447, MNXR107315.
- cholesterol-ester-13-octade + H2O → (13Z)-octadecenoic acid + cholesterol + H+ in the lysosome. MAR03553 (EC 3.1.1.13), encoded by LIPA or CEL. KEGG R02115; MetaNetX MNXR107315.
- cholesterol-ester-cis-vac + H2O → cholesterol + cis-vaccenic acid + H+ in the lysosome. MAR03554 (EC 3.1.1.13), encoded by LIPA or CEL. KEGG R02115; MetaNetX MNXR107315.
- cholesterol-ester-9-octa + H2O → cholesterol + elaidate + H+ in the lysosome. MAR03555 (EC 3.1.1.13), encoded by LIPA or CEL. KEGG R02115; MetaNetX MNXR107315.
- cholesterol-ester-7-octade + H2O → (7Z)-octadecenoic acid + cholesterol + H+ in the lysosome. MAR03556 (EC 3.1.1.13), encoded by LIPA or CEL. KEGG R02115; MetaNetX MNXR107315.
- cholesterol-ester-6,9-octa + H2O → (6Z,9Z)-octadecadienoic acid + cholesterol + H+ in the lysosome. MAR03557 (EC 3.1.1.13), encoded by LIPA or CEL. KEGG R02115; MetaNetX MNXR107315.
- cholesterol-ester-nanode + H2O → cholesterol + H+ + nonadecylic acid in the lysosome. MAR03558 (EC 3.1.1.13), encoded by LIPA or CEL. KEGG R02115; MetaNetX MNXR107315.
- cholesterol-ester-eico + H2O → cholesterol + eicosanoate + H+ in the lysosome. MAR03559 (EC 3.1.1.13), encoded by LIPA or CEL. KEGG R02115; MetaNetX MNXR107315.
- cholesterol-ester-13-eicose + H2O → (13Z)-eicosenoic acid + cholesterol + H+ in the lysosome. MAR03560 (EC 3.1.1.13), encoded by LIPA or CEL. KEGG R02115; MetaNetX MNXR107315.
- cholesterol-ester-11-eico + H2O → cholesterol + cis-gondoic acid + H+ in the lysosome. MAR03561 (EC 3.1.1.13), encoded by LIPA or CEL. KEGG R02115; MetaNetX MNXR107315.
- cholesterol-ester-9-eicose + H2O → 9-eicosenoic acid + cholesterol + H+ in the lysosome. MAR03562 (EC 3.1.1.13), encoded by LIPA or CEL. KEGG R02115; MetaNetX MNXR107315.
- cholesterol-ester-8,11-eico + H2O → 8,11-eicosadienoic acid + cholesterol + H+ in the lysosome. MAR03563 (EC 3.1.1.13), encoded by LIPA or CEL. KEGG R02115; MetaNetX MNXR107315.
- cholesterol-ester-5,8,11-eico + H2O → cholesterol + H+ + mead acid in the lysosome. MAR03564 (EC 3.1.1.13), encoded by LIPA or CEL. KEGG R02115; MetaNetX MNXR107315.
- cholesterol-ester-heneico + H2O → cholesterol + H+ + henicosanoic acid in the lysosome. MAR03565 (EC 3.1.1.13), encoded by LIPA or CEL. KEGG R02115; MetaNetX MNXR107315.
- cholesterol-ester-docosa + H2O → behenic acid + cholesterol + H+ in the lysosome. MAR03566 (EC 3.1.1.13), encoded by LIPA or CEL. KEGG R02115; MetaNetX MNXR107315.
- cholesterol-ester-13-docose + H2O → cholesterol + cis-erucic acid + H+ in the lysosome. MAR03567 (EC 3.1.1.13), encoded by LIPA or CEL. KEGG R02115; MetaNetX MNXR107315.
- cholesterol-ester-11-docose + H2O → cholesterol + cis-cetoleic acid + H+ in the lysosome. MAR03568 (EC 3.1.1.13), encoded by LIPA or CEL. KEGG R02115; MetaNetX MNXR107315.
- cholesterol-ester-trico + H2O → cholesterol + H+ + tricosanoic acid in the lysosome. MAR03569 (EC 3.1.1.13), encoded by LIPA or CEL. KEGG R02115; MetaNetX MNXR107315.
- cholesterol-ester-tetraco + H2O → cholesterol + H+ + lignocerate in the lysosome. MAR03570 (EC 3.1.1.13), encoded by LIPA or CEL. KEGG R02115; MetaNetX MNXR107315.
- cholesterol-ester-15-tetra + H2O → cholesterol + H+ + nervonic acid in the lysosome. MAR03571 (EC 3.1.1.13), encoded by LIPA or CEL. KEGG R02115; MetaNetX MNXR107315.
- cholesterol-ester-hexacosa + H2O → cerotic acid + cholesterol + H+ in the lysosome. MAR03572 (EC 3.1.1.13), encoded by LIPA or CEL. KEGG R02115; MetaNetX MNXR107315.
- cholesterol-ester-hexecose + H2O → cholesterol + H+ + ximenic acid in the lysosome. MAR03573 (EC 3.1.1.13), encoded by LIPA or CEL. KEGG R02115; MetaNetX MNXR107315.
- cholesterol-ester-linolen + H2O → cholesterol + H+ + linolenate in the lysosome. MAR03574 (EC 3.1.1.13), encoded by LIPA or CEL. KEGG R02115; MetaNetX MNXR107315.
- cholesterol-ester-6,9,12,15-octa + H2O → cholesterol + H+ + stearidonic acid in the lysosome. MAR03575 (EC 3.1.1.13), encoded by LIPA or CEL. KEGG R02115; MetaNetX MNXR107315.
- cholesterol-ester-8,11,14,17-eico + H2O → cholesterol + H+ + omega-3-arachidonic acid in the lysosome. MAR03576 (EC 3.1.1.13), encoded by LIPA or CEL. KEGG R02115; MetaNetX MNXR107315.
- cholesterol-ester-5,8,11,14,17-eico + H2O → cholesterol + EPA + H+ in the lysosome. MAR03577 (EC 3.1.1.13), encoded by LIPA or CEL. KEGG R02115; MetaNetX MNXR107315.
- cholesterol-ester-7,10,13,16,19-docosa + H2O → cholesterol + DPA + H+ in the lysosome. MAR03578 (EC 3.1.1.13), encoded by LIPA or CEL. KEGG R02115; MetaNetX MNXR107315.
- cholesterol-ester-9,12,15,18,21-tetra + H2O → (9Z,12Z,15Z,18Z,21Z)-TPA + cholesterol + H+ in the lysosome. MAR03579 (EC 3.1.1.13), encoded by LIPA or CEL. KEGG R02115; MetaNetX MNXR107315.
- cholesterol-ester-6,9,12,15,18,21-tetra + H2O → (6Z,9Z,12Z,15Z,18Z,21Z)-THA + cholesterol + H+ in the lysosome. MAR03580 (EC 3.1.1.13), encoded by LIPA or CEL. KEGG R02115; MetaNetX MNXR107315.
- cholesterol-ester-4,7,10,13,16,19-doco + H2O → cholesterol + DHA + H+ in the lysosome. MAR03581 (EC 3.1.1.13), encoded by LIPA or CEL. KEGG R02115; MetaNetX MNXR107315.
- cholesterol-ester-11,14,17-eico + H2O → (11Z,14Z,17Z)-eicosatrienoic acid + cholesterol + H+ in the lysosome. MAR03582 (EC 3.1.1.13), encoded by LIPA or CEL. KEGG R02115; MetaNetX MNXR107315.
- cholesterol-ester-13,16,19-doco + H2O → 13,16,19-docosatrienoic acid + cholesterol + H+ in the lysosome. MAR03583 (EC 3.1.1.13), encoded by LIPA or CEL. KEGG R02115; MetaNetX MNXR107315.
- cholesterol-ester-10,13,16,19-docosa + H2O → 10,13,16,19-docosatetraenoic acid + cholesterol + H+ in the lysosome. MAR03584 (EC 3.1.1.13), encoded by LIPA or CEL. KEGG R02115; MetaNetX MNXR107315.
- cholesterol-ester-12,15,18,21-tetracosa + H2O → 12,15,18,21-tetracosatetraenoic acid + cholesterol + H+ in the lysosome. MAR03585 (EC 3.1.1.13), encoded by LIPA or CEL. KEGG R02115; MetaNetX MNXR107315.
- cholesterol-ester-lin + H2O → cholesterol + H+ + linoleate in the lysosome. MAR03586 (EC 3.1.1.13), encoded by LIPA or CEL. PMID 11230747, 8112342. KEGG R02115; MetaNetX MNXR105448, MNXR107315.
- cholesterol-ester-gamma-lin + H2O → cholesterol + gamma-linolenate + H+ in the lysosome. MAR03587 (EC 3.1.1.13), encoded by LIPA or CEL. KEGG R02115; MetaNetX MNXR107315.
- cholesterol-ester-dihomo-gamma + H2O → cholesterol + dihomo-gamma-linolenate + H+ in the lysosome. MAR03588 (EC 3.1.1.13), encoded by LIPA or CEL. KEGG R02115; MetaNetX MNXR107315.
- cholesterol-ester-arach + H2O → arachidonate + cholesterol + H+ in the lysosome. MAR03589 (EC 3.1.1.13), encoded by LIPA or CEL. PMID 11230747, 8112342. KEGG R02115; MetaNetX MNXR105451, MNXR107315.
- cholesterol-ester-7,10,13,16-docosa + H2O → adrenic acid + cholesterol + H+ in the lysosome. MAR03590 (EC 3.1.1.13), encoded by LIPA or CEL. KEGG R02115; MetaNetX MNXR107315.
- cholesterol-ester-9,12,15,18-tetraco + H2O → (9Z,12Z,15Z,18Z)-TTA + cholesterol + H+ in the lysosome. MAR03591 (EC 3.1.1.13), encoded by LIPA or CEL. KEGG R02115; MetaNetX MNXR107315.
- cholesterol-ester-6,9,12,15,18-tetraco + H2O → (6Z,9Z,12Z,15Z,18Z)-TPA + cholesterol + H+ in the lysosome. MAR03592 (EC 3.1.1.13), encoded by LIPA or CEL. KEGG R02115; MetaNetX MNXR107315.
- cholesterol-ester-4,7,10,13,16-docosa + H2O → (4Z,7Z,10Z,13Z,16Z)-DPA + cholesterol + H+ in the lysosome. MAR03593 (EC 3.1.1.13), encoded by LIPA or CEL. KEGG R02115; MetaNetX MNXR107315.
- cholesterol-ester-11,14-eicosa + H2O → (11Z,14Z)-eicosadienoic acid + cholesterol + H+ in the lysosome. MAR03594 (EC 3.1.1.13), encoded by LIPA or CEL. KEGG R02115; MetaNetX MNXR107315.
- cholesterol-ester-13,16-docosa + H2O → (13Z,16Z)-docosadienoic acid + cholesterol + H+ in the lysosome. MAR03595 (EC 3.1.1.13), encoded by LIPA or CEL. KEGG R02115; MetaNetX MNXR107315.
- cholesterol-ester-10,13,16-docosa + H2O → 10,13,16-docosatriynoic acid + cholesterol + H+ in the lysosome. MAR03596 (EC 3.1.1.13), encoded by LIPA or CEL. KEGG R02115; MetaNetX MNXR107315.
- cholesterol + lauroyl-CoA → cholesterol-ester-laur + CoA in the endoplasmic reticulum. MAR03625 (EC 2.3.1.26), encoded by SOAT1 or SOAT2. KEGG R01461; MetaNetX MNXR107008.
- cholesterol-ester-laur + H2O → cholesterol + H+ + lauric acid in the endoplasmic reticulum. MAR03684 (EC 3.1.1.13), encoded by LIPA or CEL. KEGG R02115; MetaNetX MNXR107315.
- cholesterol + tridecanoyl-CoA → cholesterol-ester-tridec + CoA in the endoplasmic reticulum. MAR03626 (EC 2.3.1.26), encoded by SOAT1 or SOAT2. KEGG R01461; MetaNetX MNXR107008.
- cholesterol-ester-tridec + H2O → cholesterol + H+ + tridecylic acid in the endoplasmic reticulum. MAR03685 (EC 3.1.1.13), encoded by LIPA or CEL. KEGG R02115; MetaNetX MNXR107315.
- cholesterol + myristoyl-CoA → cholesterol-ester-myrist + CoA in the endoplasmic reticulum. MAR03627 (EC 2.3.1.26), encoded by SOAT1 or SOAT2. KEGG R01461; MetaNetX MNXR107008.
- cholesterol-ester-myrist + H2O → cholesterol + H+ + myristic acid in the endoplasmic reticulum. MAR03686 (EC 3.1.1.13), encoded by LIPA or CEL. KEGG R02115; MetaNetX MNXR107315.
- (9E)-tetradecenoyl-CoA + cholesterol → cholesterol-ester-9-tetrade + CoA in the endoplasmic reticulum. MAR03628 (EC 2.3.1.26), encoded by SOAT1 or SOAT2. KEGG R01461; MetaNetX MNXR107008.
- cholesterol-ester-9-tetrade + H2O → (9E)-tetradecenoic acid + cholesterol + H+ in the endoplasmic reticulum. MAR03687 (EC 3.1.1.13), encoded by LIPA or CEL. KEGG R02115; MetaNetX MNXR107315.
- (7Z)-tetradecenoyl-CoA + cholesterol → cholesterol-ester-7-tetrade + CoA in the endoplasmic reticulum. MAR03629 (EC 2.3.1.26), encoded by SOAT1 or SOAT2. KEGG R01461; MetaNetX MNXR107008.
- cholesterol-ester-7-tetrade + H2O → (7Z)-tetradecenoic acid + cholesterol + H+ in the endoplasmic reticulum. MAR03688 (EC 3.1.1.13), encoded by LIPA or CEL. KEGG R02115; MetaNetX MNXR107315.
- 5-tetradecenoyl-CoA + cholesterol → cholesterol-ester-5-tetra + CoA in the endoplasmic reticulum. MAR03630 (EC 2.3.1.26), encoded by SOAT1 or SOAT2. KEGG R01461; MetaNetX MNXR107008.
- cholesterol-ester-5-tetra + H2O → cholesterol + H+ + physeteric acid in the endoplasmic reticulum. MAR03689 (EC 3.1.1.13), encoded by LIPA or CEL. KEGG R02115; MetaNetX MNXR107315.
- cholesterol + pentadecanoyl-CoA → cholesterol-ester-penta + CoA in the endoplasmic reticulum. MAR03631 (EC 2.3.1.26), encoded by SOAT1 or SOAT2. KEGG R01461; MetaNetX MNXR107008.
- cholesterol-ester-penta + H2O → cholesterol + H+ + pentadecylic acid in the endoplasmic reticulum. MAR03690 (EC 3.1.1.13), encoded by LIPA or CEL. KEGG R02115; MetaNetX MNXR107315.
- cholesterol + palmitoyl-CoA → cholesterol-ester-palm + CoA in the endoplasmic reticulum. MAR03632 (EC 2.3.1.26), encoded by SOAT1 or SOAT2. PMID 2760547, 7822296, 9242919. KEGG R01461; MetaNetX MNXR105438, MNXR107008.
- cholesterol-ester-palm + H2O → cholesterol + H+ + palmitate in the endoplasmic reticulum. MAR03691 (EC 3.1.1.13), encoded by LIPA or CEL. PMID 11230747, 8112342. KEGG R02115; MetaNetX MNXR105445, MNXR107315.
- 7-hexadecenoyl-CoA + cholesterol → cholesterol-ester-7-hexa + CoA in the endoplasmic reticulum. MAR03633 (EC 2.3.1.26), encoded by SOAT1 or SOAT2. KEGG R01461; MetaNetX MNXR107008.
- cholesterol-ester-7-hexa + H2O → 7-palmitoleic acid + cholesterol + H+ in the endoplasmic reticulum. MAR03692 (EC 3.1.1.13), encoded by LIPA or CEL. KEGG R02115; MetaNetX MNXR107315.
- cholesterol + palmitoleoyl-CoA → cholesterol-ester-palmn + CoA in the endoplasmic reticulum. MAR03634 (EC 2.3.1.26), encoded by SOAT1 or SOAT2. PMID 2760547, 7822296, 9242919. KEGG R01461; MetaNetX MNXR105439, MNXR107008.
- cholesterol-ester-palmn + H2O → cholesterol + H+ + palmitolate in the endoplasmic reticulum. MAR03693 (EC 3.1.1.13), encoded by LIPA or CEL. PMID 11230747, 8112342. KEGG R02115; MetaNetX MNXR105446, MNXR107315.
- cholesterol + heptadecanoyl-CoA → cholesterol-ester-hepta + CoA in the endoplasmic reticulum. MAR03635 (EC 2.3.1.26), encoded by SOAT1 or SOAT2. KEGG R01461; MetaNetX MNXR107008.
- cholesterol-ester-hepta + H2O → cholesterol + H+ + margaric acid in the endoplasmic reticulum. MAR03694 (EC 3.1.1.13), encoded by LIPA or CEL. KEGG R02115; MetaNetX MNXR107315.
- (10Z)-heptadecenoyl-CoA + cholesterol → cholesterol-ester-10-hepta + CoA in the endoplasmic reticulum. MAR03636 (EC 2.3.1.26), encoded by SOAT1 or SOAT2. KEGG R01461; MetaNetX MNXR107008.
- cholesterol-ester-10-hepta + H2O → (10Z)-heptadecenoic acid + cholesterol + H+ in the endoplasmic reticulum. MAR03695 (EC 3.1.1.13), encoded by LIPA or CEL. KEGG R02115; MetaNetX MNXR107315.
- 9-heptadecenoyl-CoA + cholesterol → cholesterol-ester-9-heptade + CoA in the endoplasmic reticulum. MAR03637 (EC 2.3.1.26), encoded by SOAT1 or SOAT2. KEGG R01461; MetaNetX MNXR107008.
- cholesterol-ester-9-heptade + H2O → 9-heptadecylenic acid + cholesterol + H+ in the endoplasmic reticulum. MAR03696 (EC 3.1.1.13), encoded by LIPA or CEL. KEGG R02115; MetaNetX MNXR107315.
- cholesterol + stearoyl-CoA → cholesterol-ester-stea + CoA in the endoplasmic reticulum. MAR03638 (EC 2.3.1.26), encoded by SOAT1 or SOAT2. PMID 2760547, 7822296, 9242919. KEGG R01461; MetaNetX MNXR107008.
- cholesterol-ester-stea + H2O → cholesterol + H+ + stearate in the endoplasmic reticulum. MAR03697 (EC 3.1.1.13), encoded by LIPA or CEL. PMID 11230747, 8112342. KEGG R02115; MetaNetX MNXR107315.
- (13Z)-octadecenoyl-CoA + cholesterol → cholesterol-ester-13-octade + CoA in the endoplasmic reticulum. MAR03639 (EC 2.3.1.26), encoded by SOAT1 or SOAT2. KEGG R01461; MetaNetX MNXR107008.
- cholesterol-ester-13-octade + H2O → (13Z)-octadecenoic acid + cholesterol + H+ in the endoplasmic reticulum. MAR03698 (EC 3.1.1.13), encoded by LIPA or CEL. KEGG R02115; MetaNetX MNXR107315.
- cholesterol + cis-vaccenoyl-CoA → cholesterol-ester-cis-vac + CoA in the endoplasmic reticulum. MAR03640 (EC 2.3.1.26), encoded by SOAT1 or SOAT2. KEGG R01461; MetaNetX MNXR107008.
- cholesterol-ester-cis-vac + H2O → cholesterol + cis-vaccenic acid + H+ in the endoplasmic reticulum. MAR03699 (EC 3.1.1.13), encoded by LIPA or CEL. KEGG R02115; MetaNetX MNXR107315.
- cholesterol + oleoyl-CoA → cholesterol-ester-ol + CoA in the endoplasmic reticulum. MAR03641 (EC 2.3.1.26), encoded by SOAT1 or SOAT2. PMID 2760547, 7822296, 9242919. KEGG R01461; MetaNetX MNXR105440, MNXR107008.
- cholesterol-ester-ol + H2O → cholesterol + H+ + oleate in the endoplasmic reticulum. MAR03700 (EC 3.1.1.13), encoded by LIPA or CEL. PMID 11230747, 8112342. KEGG R02115; MetaNetX MNXR105447, MNXR107315.
- (9E)-octadecenoyl-CoA + cholesterol → cholesterol-ester-9-octa + CoA in the endoplasmic reticulum. MAR03642 (EC 2.3.1.26), encoded by SOAT1 or SOAT2. KEGG R01461; MetaNetX MNXR107008.
- cholesterol-ester-9-octa + H2O → cholesterol + elaidate + H+ in the endoplasmic reticulum. MAR03701 (EC 3.1.1.13), encoded by LIPA or CEL. KEGG R02115; MetaNetX MNXR107315.
- (7Z)-octadecenoyl-CoA + cholesterol → cholesterol-ester-7-octade + CoA in the endoplasmic reticulum. MAR03643 (EC 2.3.1.26), encoded by SOAT1 or SOAT2. KEGG R01461; MetaNetX MNXR107008.
- (6Z,9Z)-octadecadienoyl-CoA + cholesterol → cholesterol-ester-6,9-octa + CoA in the endoplasmic reticulum. MAR03644 (EC 2.3.1.26), encoded by SOAT1 or SOAT2. KEGG R01461; MetaNetX MNXR107008.
- cholesterol-ester-6,9-octa + H2O → (6Z,9Z)-octadecadienoic acid + cholesterol + H+ in the endoplasmic reticulum. MAR03703 (EC 3.1.1.13), encoded by LIPA or CEL. KEGG R02115; MetaNetX MNXR107315.
- cholesterol + nonadecanoyl-CoA → cholesterol-ester-nanode + CoA in the endoplasmic reticulum. MAR03645 (EC 2.3.1.26), encoded by SOAT1 or SOAT2. KEGG R01461; MetaNetX MNXR107008.
- cholesterol-ester-nanode + H2O → cholesterol + H+ + nonadecylic acid in the endoplasmic reticulum. MAR03704 (EC 3.1.1.13), encoded by LIPA or CEL. KEGG R02115; MetaNetX MNXR107315.
- cholesterol + eicosanoyl-CoA → cholesterol-ester-eico + CoA in the endoplasmic reticulum. MAR03646 (EC 2.3.1.26), encoded by SOAT1 or SOAT2. KEGG R01461; MetaNetX MNXR107008.
- cholesterol-ester-eico + H2O → cholesterol + eicosanoate + H+ in the endoplasmic reticulum. MAR03705 (EC 3.1.1.13), encoded by LIPA or CEL. KEGG R02115; MetaNetX MNXR107315.
- (13Z)-eicosenoyl-CoA + cholesterol → cholesterol-ester-13-eicose + CoA in the endoplasmic reticulum. MAR03647 (EC 2.3.1.26), encoded by SOAT1 or SOAT2. KEGG R01461; MetaNetX MNXR107008.
- cholesterol-ester-13-eicose + H2O → (13Z)-eicosenoic acid + cholesterol + H+ in the endoplasmic reticulum. MAR03706 (EC 3.1.1.13), encoded by LIPA or CEL. KEGG R02115; MetaNetX MNXR107315.
- (11Z)-eicosenoyl-CoA + cholesterol → cholesterol-ester-11-eico + CoA in the endoplasmic reticulum. MAR03648 (EC 2.3.1.26), encoded by SOAT1 or SOAT2. KEGG R01461; MetaNetX MNXR107008.
- cholesterol-ester-11-eico + H2O → cholesterol + cis-gondoic acid + H+ in the endoplasmic reticulum. MAR03707 (EC 3.1.1.13), encoded by LIPA or CEL. KEGG R02115; MetaNetX MNXR107315.
- 9-eicosenoyl-CoA + cholesterol → cholesterol-ester-9-eicose + CoA in the endoplasmic reticulum. MAR03649 (EC 2.3.1.26), encoded by SOAT1 or SOAT2. KEGG R01461; MetaNetX MNXR107008.
- cholesterol-ester-9-eicose + H2O → 9-eicosenoic acid + cholesterol + H+ in the endoplasmic reticulum. MAR03708 (EC 3.1.1.13), encoded by LIPA or CEL. KEGG R02115; MetaNetX MNXR107315.
- (8Z,11Z)-eicosadienoyl-CoA + cholesterol → cholesterol-ester-8,11-eico + CoA in the endoplasmic reticulum. MAR03650 (EC 2.3.1.26), encoded by SOAT1 or SOAT2. KEGG R01461; MetaNetX MNXR107008.
- cholesterol-ester-8,11-eico + H2O → 8,11-eicosadienoic acid + cholesterol + H+ in the endoplasmic reticulum. MAR03709 (EC 3.1.1.13), encoded by LIPA or CEL. KEGG R02115; MetaNetX MNXR107315.
- (5Z,8Z,11Z)-eicosatrienoyl-CoA + cholesterol → cholesterol-ester-5,8,11-eico + CoA in the endoplasmic reticulum. MAR03651 (EC 2.3.1.26), encoded by SOAT1 or SOAT2. KEGG R01461; MetaNetX MNXR107008.
- cholesterol-ester-5,8,11-eico + H2O → cholesterol + H+ + mead acid in the endoplasmic reticulum. MAR03710 (EC 3.1.1.13), encoded by LIPA or CEL. KEGG R02115; MetaNetX MNXR107315.
- cholesterol + heneicosanoyl-CoA → cholesterol-ester-heneico + CoA in the endoplasmic reticulum. MAR03652 (EC 2.3.1.26), encoded by SOAT1 or SOAT2. KEGG R01461; MetaNetX MNXR107008.
- cholesterol-ester-heneico + H2O → cholesterol + H+ + henicosanoic acid in the endoplasmic reticulum. MAR03711 (EC 3.1.1.13), encoded by LIPA or CEL. KEGG R02115; MetaNetX MNXR107315.
- cholesterol + docosanoyl-CoA → cholesterol-ester-docosa + CoA in the endoplasmic reticulum. MAR03653 (EC 2.3.1.26), encoded by SOAT1 or SOAT2. KEGG R01461; MetaNetX MNXR107008.
- cholesterol-ester-docosa + H2O → behenic acid + cholesterol + H+ in the endoplasmic reticulum. MAR03712 (EC 3.1.1.13), encoded by LIPA or CEL. KEGG R02115; MetaNetX MNXR107315.
- (13Z)-docosenoyl-CoA + cholesterol → cholesterol-ester-13-docose + CoA in the endoplasmic reticulum. MAR03654 (EC 2.3.1.26), encoded by SOAT1 or SOAT2. KEGG R01461; MetaNetX MNXR107008.
- cholesterol-ester-13-docose + H2O → cholesterol + cis-erucic acid + H+ in the endoplasmic reticulum. MAR03713 (EC 3.1.1.13), encoded by LIPA or CEL. KEGG R02115; MetaNetX MNXR107315.
- (11Z)-docosenoyl-CoA + cholesterol → cholesterol-ester-11-docose + CoA in the endoplasmic reticulum. MAR03655 (EC 2.3.1.26), encoded by SOAT1 or SOAT2. KEGG R01461; MetaNetX MNXR107008.
- cholesterol-ester-11-docose + H2O → cholesterol + cis-cetoleic acid + H+ in the endoplasmic reticulum. MAR03714 (EC 3.1.1.13), encoded by LIPA or CEL. KEGG R02115; MetaNetX MNXR107315.
- cholesterol + tricosanoyl-CoA → cholesterol-ester-trico + CoA in the endoplasmic reticulum. MAR03656 (EC 2.3.1.26), encoded by SOAT1 or SOAT2. KEGG R01461; MetaNetX MNXR107008.
- cholesterol-ester-trico + H2O → cholesterol + H+ + tricosanoic acid in the endoplasmic reticulum. MAR03715 (EC 3.1.1.13), encoded by LIPA or CEL. KEGG R02115; MetaNetX MNXR107315.
- cholesterol + tetracosanoyl-CoA → cholesterol-ester-tetraco + CoA in the endoplasmic reticulum. MAR03657 (EC 2.3.1.26), encoded by SOAT1 or SOAT2. KEGG R01461; MetaNetX MNXR107008.
- cholesterol-ester-tetraco + H2O → cholesterol + H+ + lignocerate in the endoplasmic reticulum. MAR03716 (EC 3.1.1.13), encoded by LIPA or CEL. KEGG R02115; MetaNetX MNXR107315.
- (15Z)-tetracosenoyl-CoA + cholesterol → cholesterol-ester-15-tetra + CoA in the endoplasmic reticulum. MAR03658 (EC 2.3.1.26), encoded by SOAT1 or SOAT2. KEGG R01461; MetaNetX MNXR107008.
- cholesterol-ester-15-tetra + H2O → cholesterol + H+ + nervonic acid in the endoplasmic reticulum. MAR03717 (EC 3.1.1.13), encoded by LIPA or CEL. KEGG R02115; MetaNetX MNXR107315.
- cholesterol + hexacosanoyl-CoA → cholesterol-ester-hexacosa + CoA in the endoplasmic reticulum. MAR03659 (EC 2.3.1.26), encoded by SOAT1 or SOAT2. KEGG R01461; MetaNetX MNXR107008.
- cholesterol-ester-hexacosa + H2O → cerotic acid + cholesterol + H+ in the endoplasmic reticulum. MAR03718 (EC 3.1.1.13), encoded by LIPA or CEL. KEGG R02115; MetaNetX MNXR107315.
- cholesterol + hexacosenoyl-CoA → cholesterol-ester-hexecose + CoA in the endoplasmic reticulum. MAR03660 (EC 2.3.1.26), encoded by SOAT1 or SOAT2. KEGG R01461; MetaNetX MNXR107008.
- cholesterol-ester-hexecose + H2O → cholesterol + H+ + ximenic acid in the endoplasmic reticulum. MAR03719 (EC 3.1.1.13), encoded by LIPA or CEL. KEGG R02115; MetaNetX MNXR107315.
- cholesterol + linolenoyl-CoA → cholesterol-ester-linolen + CoA in the endoplasmic reticulum. MAR03661 (EC 2.3.1.26), encoded by SOAT1 or SOAT2. PMID 2760547, 7822296, 9242919. KEGG R01461; MetaNetX MNXR105442, MNXR107008.
- cholesterol-ester-linolen + H2O → cholesterol + H+ + linolenate in the endoplasmic reticulum. MAR03720 (EC 3.1.1.13), encoded by LIPA or CEL. PMID 11230747, 8112342. KEGG R02115; MetaNetX MNXR105449, MNXR107315.
- (6Z,9Z,12Z,15Z)-octadecatetraenoyl-CoA + cholesterol → cholesterol-ester-6,9,12,15-octa + CoA in the endoplasmic reticulum. MAR03662 (EC 2.3.1.26), encoded by SOAT1 or SOAT2. KEGG R01461; MetaNetX MNXR107008.
- cholesterol-ester-6,9,12,15-octa + H2O → cholesterol + H+ + stearidonic acid in the endoplasmic reticulum. MAR03721 (EC 3.1.1.13), encoded by LIPA or CEL. KEGG R02115; MetaNetX MNXR107315.
- (8Z,11Z,14Z,17Z)-eicosatetraenoyl-CoA + cholesterol → cholesterol-ester-8,11,14,17-eico + CoA in the endoplasmic reticulum. MAR03663 (EC 2.3.1.26), encoded by SOAT1 or SOAT2. KEGG R01461; MetaNetX MNXR107008.
- cholesterol-ester-8,11,14,17-eico + H2O → cholesterol + H+ + omega-3-arachidonic acid in the endoplasmic reticulum. MAR03722 (EC 3.1.1.13), encoded by LIPA or CEL. KEGG R02115; MetaNetX MNXR107315.
- (5Z,8Z,11Z,14Z,17Z)-eicosapentaenoyl-CoA + cholesterol → cholesterol-ester-5,8,11,14,17-eico + CoA in the endoplasmic reticulum. MAR03664 (EC 2.3.1.26), encoded by SOAT1 or SOAT2. KEGG R01461; MetaNetX MNXR107008.
- cholesterol-ester-5,8,11,14,17-eico + H2O → cholesterol + EPA + H+ in the endoplasmic reticulum. MAR03723 (EC 3.1.1.13), encoded by LIPA or CEL. KEGG R02115; MetaNetX MNXR107315.
- (7Z,10Z,13Z,16Z,19Z)-docosapentaenoyl-CoA + cholesterol → cholesterol-ester-7,10,13,16,19-docosa + CoA in the endoplasmic reticulum. MAR03665 (EC 2.3.1.26), encoded by SOAT1 or SOAT2. KEGG R01461; MetaNetX MNXR107008.
- cholesterol-ester-7,10,13,16,19-docosa + H2O → cholesterol + DPA + H+ in the endoplasmic reticulum. MAR03724 (EC 3.1.1.13), encoded by LIPA or CEL. KEGG R02115; MetaNetX MNXR107315.
- (9Z,12Z,15Z,18Z,21Z)-tetracosapentaenoyl-CoA + cholesterol → cholesterol-ester-9,12,15,18,21-tetra + CoA in the endoplasmic reticulum. MAR03666 (EC 2.3.1.26), encoded by SOAT1 or SOAT2. KEGG R01461; MetaNetX MNXR107008.
- cholesterol-ester-9,12,15,18,21-tetra + H2O → (9Z,12Z,15Z,18Z,21Z)-TPA + cholesterol + H+ in the endoplasmic reticulum. MAR03725 (EC 3.1.1.13), encoded by LIPA or CEL. KEGG R02115; MetaNetX MNXR107315.
- (6Z,9Z,12Z,15Z,18Z,21Z)-tetracosahexaenoyl-CoA + cholesterol → cholesterol-ester-6,9,12,15,18,21-tetra + CoA in the endoplasmic reticulum. MAR03667 (EC 2.3.1.26), encoded by SOAT1 or SOAT2. KEGG R01461; MetaNetX MNXR107008.
- cholesterol-ester-6,9,12,15,18,21-tetra + H2O → (6Z,9Z,12Z,15Z,18Z,21Z)-THA + cholesterol + H+ in the endoplasmic reticulum. MAR03726 (EC 3.1.1.13), encoded by LIPA or CEL. KEGG R02115; MetaNetX MNXR107315.
- (4Z,7Z,10Z,13Z,16Z,19Z)-docosahexaenoyl-CoA + cholesterol → cholesterol-ester-4,7,10,13,16,19-doco + CoA in the endoplasmic reticulum. MAR03668 (EC 2.3.1.26), encoded by SOAT1 or SOAT2. KEGG R01461; MetaNetX MNXR107008.
- cholesterol-ester-4,7,10,13,16,19-doco + H2O → cholesterol + DHA + H+ in the endoplasmic reticulum. MAR03727 (EC 3.1.1.13), encoded by LIPA or CEL. KEGG R02115; MetaNetX MNXR107315.
- (11Z,14Z,17Z)-eicosatrienoyl-CoA + cholesterol → cholesterol-ester-11,14,17-eico + CoA in the endoplasmic reticulum. MAR03669 (EC 2.3.1.26), encoded by SOAT1 or SOAT2. KEGG R01461; MetaNetX MNXR107008.
- cholesterol-ester-11,14,17-eico + H2O → (11Z,14Z,17Z)-eicosatrienoic acid + cholesterol + H+ in the endoplasmic reticulum. MAR03728 (EC 3.1.1.13), encoded by LIPA or CEL. KEGG R02115; MetaNetX MNXR107315.
- 13,16,19-docosatrienoyl-CoA + cholesterol → cholesterol-ester-13,16,19-doco + CoA in the endoplasmic reticulum. MAR03670 (EC 2.3.1.26), encoded by SOAT1 or SOAT2. KEGG R01461; MetaNetX MNXR107008.
- cholesterol-ester-13,16,19-doco + H2O → 13,16,19-docosatrienoic acid + cholesterol + H+ in the endoplasmic reticulum. MAR03729 (EC 3.1.1.13), encoded by LIPA or CEL. KEGG R02115; MetaNetX MNXR107315.
- 10,13,16,19-docosatetraenoyl-CoA + cholesterol → cholesterol-ester-10,13,16,19-docosa + CoA in the endoplasmic reticulum. MAR03671 (EC 2.3.1.26), encoded by SOAT1 or SOAT2. KEGG R01461; MetaNetX MNXR107008.
- 12,15,18,21-tetracosatetraenoyl-CoA + cholesterol → cholesterol-ester-12,15,18,21-tetracosa + CoA in the endoplasmic reticulum. MAR03672 (EC 2.3.1.26), encoded by SOAT1 or SOAT2. KEGG R01461; MetaNetX MNXR107008.
- cholesterol + linoleoyl-CoA → cholesterol-ester-lin + CoA in the endoplasmic reticulum. MAR03673 (EC 2.3.1.26), encoded by SOAT1 or SOAT2. PMID 2760547, 7822296, 9242919. KEGG R01461; MetaNetX MNXR105441, MNXR107008.
- cholesterol-ester-lin + H2O → cholesterol + H+ + linoleate in the endoplasmic reticulum. MAR03732 (EC 3.1.1.13), encoded by LIPA or CEL. PMID 11230747, 8112342. KEGG R02115; MetaNetX MNXR105448, MNXR107315.
- cholesterol + gamma-linolenoyl-CoA → cholesterol-ester-gamma-lin + CoA in the endoplasmic reticulum. MAR03674 (EC 2.3.1.26), encoded by SOAT1 or SOAT2. PMID 2760547, 7822296, 9242919. KEGG R01461; MetaNetX MNXR105443, MNXR107008.
- cholesterol-ester-gamma-lin + H2O → cholesterol + gamma-linolenate + H+ in the endoplasmic reticulum. MAR03733 (EC 3.1.1.13), encoded by LIPA or CEL. PMID 11230747, 8112342. KEGG R02115; MetaNetX MNXR105450, MNXR107315.
- cholesterol + dihomo-gamma-linolenoyl-CoA → cholesterol-ester-dihomo-gamma + CoA in the endoplasmic reticulum. MAR03675 (EC 2.3.1.26), encoded by SOAT1 or SOAT2. KEGG R01461; MetaNetX MNXR107008.
- cholesterol-ester-dihomo-gamma + H2O → cholesterol + dihomo-gamma-linolenate + H+ in the endoplasmic reticulum. MAR03734 (EC 3.1.1.13), encoded by LIPA or CEL. KEGG R02115; MetaNetX MNXR107315.
- arachidonyl-CoA + cholesterol → cholesterol-ester-arach + CoA in the endoplasmic reticulum. MAR03676 (EC 2.3.1.26), encoded by SOAT1 or SOAT2. PMID 2760547, 7822296, 9242919. KEGG R01461; MetaNetX MNXR105444, MNXR107008.
- cholesterol-ester-arach + H2O → arachidonate + cholesterol + H+ in the endoplasmic reticulum. MAR03735 (EC 3.1.1.13), encoded by LIPA or CEL. PMID 11230747, 8112342. KEGG R02115; MetaNetX MNXR105451, MNXR107315.
- (7Z,10Z,13Z,16Z)-docosatetraenoyl-CoA + cholesterol → cholesterol-ester-7,10,13,16-docosa + CoA in the endoplasmic reticulum. MAR03677 (EC 2.3.1.26), encoded by SOAT1 or SOAT2. KEGG R01461; MetaNetX MNXR107008.
- cholesterol-ester-7,10,13,16-docosa + H2O → adrenic acid + cholesterol + H+ in the endoplasmic reticulum. MAR03736 (EC 3.1.1.13), encoded by LIPA or CEL. KEGG R02115; MetaNetX MNXR107315.
- (9Z,12Z,15Z,18Z)-tetracosatetraenoyl-CoA + cholesterol → cholesterol-ester-9,12,15,18-tetraco + CoA in the endoplasmic reticulum. MAR03678 (EC 2.3.1.26), encoded by SOAT1 or SOAT2. KEGG R01461; MetaNetX MNXR107008.
- cholesterol-ester-9,12,15,18-tetraco + H2O → (9Z,12Z,15Z,18Z)-TTA + cholesterol + H+ in the endoplasmic reticulum. MAR03737 (EC 3.1.1.13), encoded by LIPA or CEL. KEGG R02115; MetaNetX MNXR107315.
- (6Z,9Z,12Z,15Z,18Z)-tetracosapentaenoyl-CoA + cholesterol → cholesterol-ester-6,9,12,15,18-tetraco + CoA in the endoplasmic reticulum. MAR03679 (EC 2.3.1.26), encoded by SOAT1 or SOAT2. KEGG R01461; MetaNetX MNXR107008.
- cholesterol-ester-6,9,12,15,18-tetraco + H2O → (6Z,9Z,12Z,15Z,18Z)-TPA + cholesterol + H+ in the endoplasmic reticulum. MAR03738 (EC 3.1.1.13), encoded by LIPA or CEL. KEGG R02115; MetaNetX MNXR107315.
- (4Z,7Z,10Z,13Z,16Z)-docosapentaenoyl-CoA + cholesterol → cholesterol-ester-4,7,10,13,16-docosa + CoA in the endoplasmic reticulum. MAR03680 (EC 2.3.1.26), encoded by SOAT1 or SOAT2. KEGG R01461; MetaNetX MNXR107008.
- cholesterol-ester-4,7,10,13,16-docosa + H2O → (4Z,7Z,10Z,13Z,16Z)-DPA + cholesterol + H+ in the endoplasmic reticulum. MAR03739 (EC 3.1.1.13), encoded by LIPA or CEL. KEGG R02115; MetaNetX MNXR107315.
- (11Z,14Z)-eicosadienoyl-CoA + cholesterol → cholesterol-ester-11,14-eicosa + CoA in the endoplasmic reticulum. MAR03681 (EC 2.3.1.26), encoded by SOAT1 or SOAT2. KEGG R01461; MetaNetX MNXR107008.
- cholesterol-ester-11,14-eicosa + H2O → (11Z,14Z)-eicosadienoic acid + cholesterol + H+ in the endoplasmic reticulum. MAR03740 (EC 3.1.1.13), encoded by LIPA or CEL. KEGG R02115; MetaNetX MNXR107315.
- (13Z,16Z)-docosadienoyl-CoA + cholesterol → cholesterol-ester-13,16-docosa + CoA in the endoplasmic reticulum. MAR03682 (EC 2.3.1.26), encoded by SOAT1 or SOAT2. KEGG R01461; MetaNetX MNXR107008.
- cholesterol-ester-13,16-docosa + H2O → (13Z,16Z)-docosadienoic acid + cholesterol + H+ in the endoplasmic reticulum. MAR03741 (EC 3.1.1.13), encoded by LIPA or CEL. KEGG R02115; MetaNetX MNXR107315.
- 10,13,16-docosatrienoyl-CoA + cholesterol → cholesterol-ester-10,13,16-docosa + CoA in the endoplasmic reticulum. MAR03683 (EC 2.3.1.26), encoded by SOAT1 or SOAT2. KEGG R01461; MetaNetX MNXR107008.